# De Novo Triacylglycerol Biosynthesis TG(18:3(6Z,9Z,12Z)/20:3(8Z,11Z,14Z)/20:4(8Z,11Z,14Z,17Z)) (SMP0075732, PW076748)

Organism: Bos taurus
Category: Metabolite Pathway / Metabolic
Propagated by homology from SMP0033348

## Reactions
1. NADH + Dihydroxyacetone phosphate + Hydrogen Ion => NAD + Glycerol 3-phosphate; enzyme: Glycerol-3-phosphate dehydrogenase [NAD(+)], cytoplasmic (GPD1)
2. gamma-Linolenoyl-CoA + Glycerol 3-phosphate => Coenzyme A + LPA(18:3(6Z,9Z,12Z)/0:0); enzyme: Dihydroxyacetone phosphate acyltransferase (GNPAT)
3. Transport: LPA(18:3(6Z,9Z,12Z)/0:0) [Mitochondrial Outer Membrane] => LPA(18:3(6Z,9Z,12Z)/0:0) [Endoplasmic Reticulum Membrane]
4. Dihomo-gamma-Linolenoyl-CoA + LPA(18:3(6Z,9Z,12Z)/0:0) => Coenzyme A + PA(18:3(6Z,9Z,12Z)/20:3(8Z,11Z,14Z)); enzyme: 1-acyl-sn-glycerol-3-phosphate acyltransferase alpha (AGPAT1)
5. PA(18:3(6Z,9Z,12Z)/20:3(8Z,11Z,14Z)) + Water => DG(18:3(6Z,9Z,12Z)/20:3(8Z,11Z,14Z)/0:0) + Phosphate; enzyme: Lipin 1 (LPIN1)
6. DG(18:3(6Z,9Z,12Z)/20:3(8Z,11Z,14Z)/0:0) + Eicosatetraenoyl-CoA => Coenzyme A + TG(18:3(6Z,9Z,12Z)/20:3(8Z,11Z,14Z)/20:4(8Z,11Z,14Z,17Z)); enzyme: Diacylglycerol O-acyltransferase 1 (DGAT1)

## Linked pathways
Glycolysis via Dihydroxyacetone phosphate

## Proteins
Glycerol-3-phosphate dehydrogenase [NAD(+)], cytoplasmic (GPD1, Q5EA88); Dihydroxyacetone phosphate acyltransferase (GNPAT, A4IF87); Lipin 1 (LPIN1, E1BPE8); Diacylglycerol O-acyltransferase 1 (DGAT1, Q8MK44); 1-acyl-sn-glycerol-3-phosphate acyltransferase alpha (AGPAT1, Q95JH2)

## Metabolites
Coenzyme A; DG(18:3(6Z,9Z,12Z)/20:3(8Z,11Z,14Z)/0:0); Dihomo-gamma-Linolenoyl-CoA; Dihydroxyacetone phosphate; Eicosatetraenoyl-CoA; Glycerol 3-phosphate; Hydrogen Ion; LPA(18:3(6Z,9Z,12Z)/0:0); NAD; NADH; PA(18:3(6Z,9Z,12Z)/20:3(8Z,11Z,14Z)); Phosphate; TG(18:3(6Z,9Z,12Z)/20:3(8Z,11Z,14Z)/20:4(8Z,11Z,14Z,17Z)); Water; gamma-Linolenoyl-CoA

## Description
A triglyceride (TG, triacylglycerol, TAG, or triacylglyceride) is an ester derived from glycerol and three fatty acids. Triglycerides are the main constituents of body fat in humans and other animals, as well as vegetable fat. They are also present in the blood to enable the bidirectional transference of adipose fat and blood glucose from the liver, and are a major component of human skin oils (Wikipedia). De novo biosynthesis of triglycerides is also known as the phosphatidic acid pathway, and it is mainly associated with the liver and adipose tissue. All membrane-localized enzymes are coloured dark green in the image. First, dihydroxyacetone phosphate (or glycerone phosphate) from glycolysis is used by the cytosolic enzyme glycerol-3-phosphate dehydrogenase [NAD(+)] to synthesize sn-glycerol 3-phosphate. Second, the mitochondrial outer membrane enzyme glycerol-3-phosphate acyltransferase esterifies an acyl-group to the sn-1 position of sn-glycerol 3-phosphate to form 1-acyl-sn-glycerol 3-phosphate (lysophosphatidic acid or LPA). The next three steps are localized to the endoplasmic reticulum membrane. The enzyme 1-acyl-sn-glycerol-3-phosphate acyltransferase converts LPA into phosphatidic acid (1,2-diacyl-sn-glycerol 3-phosphate) by esterifying an acyl-group to the sn-2 position of the glycerol backbone. Next, magnesium-dependent phosphatidate phosphatase catalyzes the conversion of phosphatidic acid into diacylglycerol. Last, the enzyme diacylglycerol O-acyltransferase synthesizes triacylglycerol from diacylglycerol and a fatty acyl-CoA.

## References
PMID 8944226, PMID 16305752, PMID 11860120, PMID 19393038, PMID 11827942, PMID 12077321